Biosynthesis of secondary metabolites - Streptomyces xanthii (part 3 of 3)
KEGG pathway sxn01110
Organism: Streptomyces xanthii (Prokaryotes > Bacteria > Actinomycetota > Streptomyces)
Projected from a reference pathway through KEGG orthologs, so not all of it need apply to this organism.

[Further reactions]
Phosphatidate <=> CDP-diacylglycerol. CTP + Phosphatidate <=> Diphosphate + CDP-diacylglycerol (R01799, EC 2.7.7.41). Catalysed by phosphatidate cytidylyltransferase: IAG42_04030, IAG42_09540, IAG42_10190.
Phosphatidate <=> 1-Acyl-sn-glycerol 3-phosphate. Phosphatidate + CoA <=> 1-Acyl-sn-glycerol 3-phosphate + Acyl-CoA (R02241, EC 2.3.1.51). Catalysed by 1-acyl-sn-glycerol-3-phosphate acyltransferase: IAG42_10195, IAG42_26010, IAG42_28075, IAG42_29270, IAG42_30850.
Phosphatidylcholine <=> 1,2-Diacyl-sn-glycerol. Phosphatidylcholine + H2O <=> 1,2-Diacyl-sn-glycerol + Choline phosphate (R01312, EC 3.1.4.3). Catalysed by phospholipase C: IAG42_05655, IAG42_10310.
1,2-Diacyl-sn-glycerol <=> Phosphatidate. ATP + 1,2-Diacyl-sn-glycerol <=> ADP + Phosphatidate (R02240, EC 2.7.1.107). Catalysed by diacylglycerol kinase (ATP): IAG42_28950.
Links Triacylglycerol and 1,2-Diacyl-sn-glycerol. Triacylglycerol + CoA <=> 1,2-Diacyl-sn-glycerol + Acyl-CoA (R02251, EC 2.3.1.20). Catalysed by wax synthase / diacylglycerol O-acyltransferase: IAG42_04440.
Phosphatidylethanolamine <=> 1,2-Diacyl-sn-glycerol. Phosphatidylethanolamine + H2O <=> 1,2-Diacyl-sn-glycerol + Ethanolamine phosphate (R02052, EC 3.1.4.3). Catalysed by phospholipase C: IAG42_05655, IAG42_10310.
ADP <=> ATP. ATP + NDP <=> ADP + Nucleoside triphosphate (R00331, EC 2.7.4.6). Catalysed by nucleoside-diphosphate kinase: ndk (IAG42_23625).
L-Ornithine <=> L-Glutamate 5-semialdehyde. L-Ornithine + 2-Oxoglutarate <=> L-Glutamate 5-semialdehyde + L-Glutamate (R00667, EC 2.6.1.13). Catalysed by ornithine--oxo-acid transaminase: rocD (IAG42_03065), IAG42_05290, rocD (IAG42_13545).
L-Glutamate 5-semialdehyde <=> L-Glutamyl 5-phosphate. L-Glutamate 5-semialdehyde + Orthophosphate + NADP+ <=> L-Glutamyl 5-phosphate + NADPH + H+ (R03313, EC 1.2.1.41). Catalysed by glutamate-5-semialdehyde dehydrogenase: IAG42_23735.
N-Acetyl-L-glutamate 5-semialdehyde <=> N-Acetyl-L-glutamate 5-phosphate. N-Acetyl-L-glutamate 5-semialdehyde + Orthophosphate + NADP+ <=> N-Acetyl-L-glutamate 5-phosphate + NADPH + H+ (R03443, EC 1.2.1.38). Catalysed by N-acetyl-gamma-glutamyl-phosphate reductase: IAG42_29190.
N-Methylputrescine <=> 1-Methylpyrrolinium. N-Methylputrescine + Oxygen + H+ <=> 1-Methylpyrrolinium + Hydrogen peroxide + Ammonia (R04027, EC 1.4.3.21). Catalysed by primary-amine oxidase: IAG42_07825.
S-Adenosylmethioninamine + Putrescine <=> Spermidine. S-Adenosylmethioninamine + Putrescine <=> 5'-Methylthioadenosine + Spermidine (R01920, EC 2.5.1.16). Catalysed by spermidine synthase: IAG42_18780.
sn-Glycerol 3-phosphate <=> Glycerone phosphate. sn-Glycerol 3-phosphate + NAD+ <=> Glycerone phosphate + NADH + H+ (R00842, EC 1.1.1.94). Catalysed by glycerol-3-phosphate dehydrogenase (NAD(P)+): IAG42_09840.
sn-Glycerol 3-phosphate <=> Glycerone phosphate. sn-Glycerol 3-phosphate + NADP+ <=> Glycerone phosphate + NADPH + H+ (R00844, EC 1.1.1.94). Catalysed by glycerol-3-phosphate dehydrogenase (NAD(P)+): IAG42_09840.
sn-Glycerol 3-phosphate <=> Glycerone phosphate. sn-Glycerol 3-phosphate + FAD <=> Glycerone phosphate + FADH2 (R00848, EC 1.1.5.3). Catalysed by glycerol-3-phosphate dehydrogenase: IAG42_13910, IAG42_28795.
D-Ribulose 5-phosphate <=> D-Xylulose 5-phosphate (R01529, EC 5.1.3.1). Catalysed by ribulose-phosphate 3-epimerase: rpe (IAG42_29770).
2-Polyprenyl-6-methoxy-1,4-benzoquinone <=> 2-Polyprenyl-3-methyl-6-methoxy-1,4-benzoquinone. 2-Polyprenyl-6-methoxy-1,4-benzoquinone + S-Adenosyl-L-methionine <=> 2-Polyprenyl-3-methyl-6-methoxy-1,4-benzoquinone + S-Adenosyl-L-homocysteine (R08774). Catalysed by demethylmenaquinone methyltransferase / 2-methoxy-6-polyprenyl-1,4-benzoquinol methylase: IAG42_14790.
D-Fructose 6-phosphate <=> D-Fructose 1,6-bisphosphate. ATP + D-Fructose 6-phosphate <=> ADP + D-Fructose 1,6-bisphosphate (R00756, EC 2.7.1.11). Catalysed by 6-phosphofructokinase 2: IAG42_00800; ATP-dependent phosphofructokinase / diphosphate-dependent phosphofructokinase: IAG42_10770, IAG42_30870.
D-Fructose 1,6-bisphosphate <=> Glycerone phosphate + D-Glyceraldehyde 3-phosphate (R01068, EC 4.1.2.13). Catalysed by fructose-bisphosphate aldolase, class II: fbaA (IAG42_18800), IAG42_31860.
D-Glyceraldehyde 3-phosphate <=> Glycerone phosphate (R01015, EC 5.3.1.1). Catalysed by triosephosphate isomerase (TIM): IAG42_27215.
D-Glyceraldehyde 3-phosphate <=> 3-Phospho-D-glyceroyl phosphate. D-Glyceraldehyde 3-phosphate + Orthophosphate + NAD+ <=> 3-Phospho-D-glyceroyl phosphate + NADH + H+ (R01061, EC 1.2.1.12). Catalysed by glyceraldehyde 3-phosphate dehydrogenase (phosphorylating): IAG42_05010, gap (IAG42_27205), gap (IAG42_32925).
D-Glyceraldehyde 3-phosphate + D-Fructose 6-phosphate <=> D-Erythrose 4-phosphate + D-Xylulose 5-phosphate. D-Fructose 6-phosphate + D-Glyceraldehyde 3-phosphate <=> D-Erythrose 4-phosphate + D-Xylulose 5-phosphate (R01067, EC 2.2.1.1). Catalysed by transketolase: IAG42_06275, IAG42_27260, IAG42_28590.
D-Glyceraldehyde 3-phosphate + Sedoheptulose 7-phosphate <=> D-Xylulose 5-phosphate + D-Ribose 5-phosphate. Sedoheptulose 7-phosphate + D-Glyceraldehyde 3-phosphate <=> D-Ribose 5-phosphate + D-Xylulose 5-phosphate (R01641, EC 2.2.1.1). Catalysed by transketolase: IAG42_06275, IAG42_27260, IAG42_28590.
D-Ribose 5-phosphate <=> 5-Phospho-alpha-D-ribose 1-diphosphate. ATP + D-Ribose 5-phosphate <=> AMP + 5-Phospho-alpha-D-ribose 1-diphosphate (R01049, EC 2.7.6.1). Catalysed by ribose-phosphate pyrophosphokinase: IAG42_20685.
D-Ribose 5-phosphate <=> D-Ribulose 5-phosphate (R01056, EC 5.3.1.6). Catalysed by ribose 5-phosphate isomerase B: IAG42_23520.
D-Glyceraldehyde 3-phosphate + Sedoheptulose 7-phosphate <=> D-Erythrose 4-phosphate + D-Fructose 6-phosphate. Sedoheptulose 7-phosphate + D-Glyceraldehyde 3-phosphate <=> D-Erythrose 4-phosphate + D-Fructose 6-phosphate (R08575, EC 2.2.1.2). Catalysed by transaldolase: tal (IAG42_27255), tal (IAG42_28595).
D-Fructose 6-phosphate <=> D-Fructose 1,6-bisphosphate. D-Fructose 1,6-bisphosphate + H2O <=> D-Fructose 6-phosphate + Orthophosphate (R00762, EC 3.1.3.11). Catalysed by fructose-1,6-bisphosphatase II: glpX (IAG42_12505).
D-Fructose 6-phosphate <=> D-Fructose 1,6-bisphosphate. Diphosphate + D-Fructose 6-phosphate <=> Orthophosphate + D-Fructose 1,6-bisphosphate (R00764, EC 2.7.1.90). Catalysed by ATP-dependent phosphofructokinase / diphosphate-dependent phosphofructokinase: IAG42_10770, IAG42_30870.
NDP-2-amino-4-oxo-2,6-dideoxy-D-galactose <=> NDP-2-amino-2,6-dideoxy-D-galactose (R11433). Catalysed by NDP-hexose 4-ketoreductase: IAG42_11905, IAG42_35890.
2-Oxoadipate <=> Glutaryl-CoA. 2-Oxoadipate + CoA + NAD+ <=> Glutaryl-CoA + CO2 + NADH + H+ (R01933, EC 1.2.1.-). Catalysed by dihydrolipoyl dehydrogenase: lpdA.
Glutaryl-CoA <=> Crotonoyl-CoA. Glutaryl-CoA + Electron-transferring flavoprotein <=> Crotonoyl-CoA + Reduced electron-transferring flavoprotein + CO2 (R02488, EC 1.3.8.6). Catalysed by glutaryl-CoA dehydrogenase: IAG42_25070.
Deacetylcephalosporin C <=> Cephalosporin C. Cephalosporin C + H2O <=> Deacetylcephalosporin C + Acetate (R03062, EC 3.1.1.41). Catalysed by cephalosporin-C deacetylase: IAG42_00235, IAG42_32430.
Cephalosporin C <=> (7R)-7-(5-Carboxy-5-oxopentanoyl)aminocephalosporinate. Cephalosporin C + H2O + Oxygen <=> (7R)-7-(5-Carboxy-5-oxopentanoyl)aminocephalosporinate + Ammonia + Hydrogen peroxide (R07400, EC 1.4.3.3). Catalysed by D-amino-acid oxidase: IAG42_05450.
Methyl nogalonate <=> Auraviketone (R06676, EC 5.5.1.23). Catalysed by nogalonic acid methyl ester cyclase / aklanonic acid methyl ester cyclase: IAG42_36860.
Auraviketone <=> Auramycinone. Auraviketone + NADPH + H+ <=> Auramycinone + NADP+ (R06677, EC 1.1.1.362). Catalysed by nogalaviketone/aklaviketone reductase: IAG42_36850.
Nogalavinone <=> 1-OH-Nogalamycinone (R09330). Catalysed by C-1 hydroxylase: IAG42_36825.
Indole <=> L-Tryptophan. L-Serine + Indole <=> L-Tryptophan + H2O (R00674, EC 4.2.1.20). Catalysed by tryptophan synthase alpha chain: IAG42_26460, trpA; tryptophan synthase beta chain: trpB.
L-Arginine <=> Urea + L-Ornithine. L-Arginine + H2O <=> L-Ornithine + Urea (R00551, EC 3.5.3.1). Catalysed by arginase: IAG42_06305.
L-Arginine <=> L-Citrulline. L-Arginine + H2O <=> L-Citrulline + Ammonia (R00552, EC 3.5.3.6). Catalysed by arginine deiminase: IAG42_02560, IAG42_08220.
L-Arginine <=> Agmatine. L-Arginine <=> Agmatine + CO2 (R00566, EC 4.1.1.19). Catalysed by arginine decarboxylase: IAG42_03360.
Agmatine <=> N-Carbamoylputrescine. Agmatine + H2O <=> N-Carbamoylputrescine + Ammonia (R01416, EC 3.5.3.12). Catalysed by agmatine deiminase: IAG42_10140, IAG42_35680, IAG42_35710, IAG42_35725, IAG42_35735.
Propanoyl-CoA <=> (S)-Methylmalonyl-CoA. ATP + Propanoyl-CoA + HCO3- <=> ADP + Orthophosphate + (S)-Methylmalonyl-CoA (R01859, EC 6.4.1.3). Catalysed by acetyl-CoA/propionyl-CoA/long-chain acyl-CoA carboxylase, biotin carboxylase, biotin carboxyl carrier protein: IAG42_03705, IAG42_13085; propionyl-CoA/long-chain acyl-CoA carboxylase carboxyl transferase subunit: IAG42_03715, IAG42_13065; acyl-CoA carboxylase epsilon subunit: IAG42_03710, IAG42_13070.
Prephenate <=> 3-(4-Hydroxyphenyl)pyruvate. Prephenate + NAD+ <=> 3-(4-Hydroxyphenyl)pyruvate + CO2 + NADH + H+ (R01728, EC 1.3.1.12). Catalysed by prephenate dehydrogenase: IAG42_28065.
Demethylphosphinothricin <=> N-Acetyldemethylphosphinothricin. Demethylphosphinothricin + Acetyl-CoA <=> N-Acetyldemethylphosphinothricin + CoA (R08871, EC 2.3.1.183). Catalysed by phosphinothricin acetyltransferase: IAG42_20305.
N-Acetylphosphinothricin <=> L-Phosphinothricin. Acetyl-CoA + L-Phosphinothricin <=> CoA + N-Acetylphosphinothricin (R08938, EC 2.3.1.183). Catalysed by phosphinothricin acetyltransferase: IAG42_20305.
Isocitrate <=> Oxalosuccinate. Isocitrate + NADP+ <=> Oxalosuccinate + NADPH + H+ (R01899, EC 1.1.1.42). Catalysed by isocitrate dehydrogenase: IAG42_32010.
Oxalosuccinate <=> 2-Oxoglutarate. Oxalosuccinate <=> 2-Oxoglutarate + CO2 (R00268, EC 1.1.1.42). Catalysed by isocitrate dehydrogenase: IAG42_32010.
(S)-Malate <=> Fumarate. (S)-Malate <=> Fumarate + H2O (R01082, EC 4.2.1.2). Catalysed by fumarate hydratase, class I: IAG42_12520; fumarate hydratase, class II: IAG42_12530.
D-Glucose 1-phosphate <=> alpha-D-Glucose 6-phosphate (R00959, EC 5.4.2.2). Catalysed by phosphoglucomutase: IAG42_01900.
alpha-D-Glucose 6-phosphate <=> beta-D-Glucose 6-phosphate (R02739, EC 5.3.1.9). Catalysed by glucose-6-phosphate isomerase: pgi (IAG42_27230), pgi (IAG42_28610).
beta-D-Glucose 6-phosphate <=> D-Glucono-1,5-lactone 6-phosphate. beta-D-Glucose 6-phosphate + NADP+ <=> D-Glucono-1,5-lactone 6-phosphate + NADPH + H+ (R02736, EC 1.1.1.363, 1.1.1.49). Catalysed by glucose-6-phosphate 1-dehydrogenase: IAG42_27250, IAG42_28600, zwf (IAG42_33900).
D-Glucono-1,5-lactone 6-phosphate <=> 6-Phospho-D-gluconate. D-Glucono-1,5-lactone 6-phosphate + H2O <=> 6-Phospho-D-gluconate (R02035, EC 3.1.1.31). Catalysed by 6-phosphogluconolactonase: pgl (IAG42_27240).
6-Phospho-D-gluconate <=> D-Ribulose 5-phosphate. 6-Phospho-D-gluconate + NADP+ <=> D-Ribulose 5-phosphate + CO2 + NADPH + H+ (R01528, EC 1.1.1.44). Catalysed by 6-phosphogluconate dehydrogenase: gndA (IAG42_04480), gnd (IAG42_17810), gnd (IAG42_28615).
6-Phospho-D-gluconate <=> D-Ribulose 5-phosphate. 6-Phospho-D-gluconate + NAD+ <=> D-Ribulose 5-phosphate + CO2 + NADH + H+ (R10221, EC 1.1.1.343). Catalysed by 6-phosphogluconate dehydrogenase: gndA, gnd.
beta-D-Glucose 6-phosphate <=> D-Glucono-1,5-lactone 6-phosphate. beta-D-Glucose 6-phosphate + NAD+ <=> D-Glucono-1,5-lactone 6-phosphate + NADH + H+ (R10907, EC 1.1.1.363). Catalysed by glucose-6-phosphate 1-dehydrogenase: IAG42_27250, IAG42_28600, zwf.
alpha-D-Glucose 6-phosphate <=> beta-D-Fructose 6-phosphate (R02740, EC 5.3.1.9). Catalysed by glucose-6-phosphate isomerase: pgi.
alpha-D-Glucose 6-phosphate <=> D-Fructose 6-phosphate (R13199, EC 5.3.1.9). Catalysed by glucose-6-phosphate isomerase: pgi.
D-Glucose 1-phosphate <=> D-Glucose 6-phosphate (R08639, EC 5.4.2.2). Catalysed by phosphoglucomutase: IAG42_01900.
D-Glucose 6-phosphate <=> D-Glucose. ATP + D-Glucose <=> ADP + D-Glucose 6-phosphate (R00299, EC 2.7.1.2). Catalysed by glucokinase: IAG42_06755, IAG42_15965, IAG42_25985, IAG42_31765.
D-Glucono-1,5-lactone <=> D-Gluconic acid. D-Glucono-1,5-lactone + H2O <=> D-Gluconic acid (R01519, EC 3.1.1.17). Catalysed by gluconolactonase: IAG42_13440.
D-Gluconic acid <=> 6-Phospho-D-gluconate. ATP + D-Gluconic acid <=> ADP + 6-Phospho-D-gluconate (R01737, EC 2.7.1.12). Catalysed by gluconokinase: IAG42_28570.
D-Glucose 6-phosphate <=> D-Fructose 6-phosphate (R00771, EC 5.3.1.9). Catalysed by glucose-6-phosphate isomerase: pgi.
D-Glucose 6-phosphate <=> 1D-myo-Inositol 3-phosphate (R07324, EC 5.5.1.4). Catalysed by myo-inositol-1-phosphate synthase: IAG42_05970, IAG42_17705.
1D-myo-Inositol 3-phosphate <=> myo-Inositol. 1D-myo-Inositol 3-phosphate + H2O <=> myo-Inositol + Orthophosphate (R01187, EC 3.1.3.25). Catalysed by myo-inositol-1(or 4)-monophosphatase: IAG42_08440, IAG42_22845, IAG42_35370.
myo-Inositol <=> 2,4,6/3,5-Pentahydroxycyclohexanone. myo-Inositol + NAD+ <=> 2,4,6/3,5-Pentahydroxycyclohexanone + NADH + H+ (R01183, EC 1.1.1.18). Catalysed by myo-inositol 2-dehydrogenase / D-chiro-inositol 1-dehydrogenase: IAG42_06785.
Starch <=> D-Glucose 1-phosphate. Starch + Orthophosphate <=> Amylose + D-Glucose 1-phosphate (R02111, EC 2.4.1.1). Catalysed by glycogen phosphorylase: glgP (IAG42_10635); 4-alpha-glucanotransferase: malQ (IAG42_23365).
Starch <=> Maltose + Dextrin. Starch <=> Dextrin + Maltose (R02112, EC 3.2.1.1). Catalysed by alpha-amylase: IAG42_31395; maltose alpha-D-glucosyltransferase / alpha-amylase: treS (IAG42_03325), treS (IAG42_10670).
Maltodextrin <=> Maltose. Maltodextrin + H2O <=> Maltose (R11262, EC 3.2.1.1). Catalysed by alpha-amylase: IAG42_31395; maltose alpha-D-glucosyltransferase / alpha-amylase: treS.
O-Succinyl-L-homoserine <=> Succinate + L-Cystathionine. O-Succinyl-L-homoserine + L-Cysteine <=> L-Cystathionine + Succinate (R03260, EC 2.5.1.48). Catalysed by cystathionine gamma-synthase: IAG42_12965.
Succinate <=> Succinyl-CoA. ATP + Succinate + CoA <=> ADP + Orthophosphate + Succinyl-CoA (R00405, EC 6.2.1.5). Catalysed by succinyl-CoA synthetase alpha subunit: sucD (IAG42_05900), sucD (IAG42_13690); succinyl-CoA synthetase beta subunit: sucC (IAG42_05905), sucC (IAG42_13695).
Succinate <=> Fumarate. Quinone + Succinate <=> Hydroquinone + Fumarate (R02164, EC 1.3.5.1). Catalysed by succinate dehydrogenase flavoprotein subunit: IAG42_04160, IAG42_12245, IAG42_13425; succinate dehydrogenase iron-sulfur subunit: IAG42_04155, IAG42_12250, IAG42_13430; succinate dehydrogenase cytochrome b subunit: IAG42_04165, sdhC (IAG42_13415); succinate dehydrogenase membrane anchor subunit: IAG42_13420.
L-Threonine <=> Glycine. L-Threonine <=> Glycine + Acetaldehyde (R00751, EC 4.1.2.48). Catalysed by threonine aldolase: IAG42_31720.
L-Threonine <=> 2-Oxobutanoate. L-Threonine <=> 2-Oxobutanoate + Ammonia (R00996, EC 4.3.1.19). Catalysed by threonine dehydratase: IAG42_12950.
dTDP-3-amino-2,3,6-trideoxy-C-methyl-D-erythro-hexopyranos-4-ulose <=> dTDP-L-4-oxovancosamine (R06628, EC 5.1.3.-). Catalysed by 5-epimerase: IAG42_35895.
dTDP-3-amino-2,3,6-trideoxy-4-keto-D-glucose <=> dTDP-3-amino-4-oxo-2,3,6-trideoxy-L-allose (R11138). Catalysed by 5-epimerase: IAG42_35895.
Penicillin <=> 6-Aminopenicillanate. Penicillin + H2O <=> Carboxylate + 6-Aminopenicillanate (R02170, EC 3.5.1.11). Catalysed by penicillin G amidase: IAG42_17100, IAG42_20395.
Penicillin <=> Penicilloic acid. Penicillin + H2O <=> Penicilloic acid (R06363, EC 3.5.2.6). Catalysed by beta-lactamase class A: bla (IAG42_03850), IAG42_03860.
Fe-coproporphyrin III <=> Coproporphyrin III. Fe-coproporphyrin III + 2 H+ <=> Coproporphyrin III + Fe2+ (R11329, EC 4.99.1.9). Catalysed by protoporphyrin/coproporphyrin ferrochelatase: IAG42_08445.
Aminofructose 6-phosphate <=> Iminoerythrose 4-phosphate. Aminofructose 6-phosphate + D-Ribose 5-phosphate <=> Iminoerythrose 4-phosphate + Sedoheptulose 7-phosphate (R06590, EC 2.2.1.1). Catalysed by transketolase: IAG42_06275, IAG42_27260, IAG42_28590.
Cadaverine <=> 5-Aminopentanal. Cadaverine + H2O + Oxygen <=> 5-Aminopentanal + Ammonia + Hydrogen peroxide (R06740, EC 1.4.3.21). Catalysed by primary-amine oxidase: IAG42_07825.
AMP <=> ADP. ATP + AMP <=> 2 ADP (R00127, EC 2.7.4.3). Catalysed by adenylate kinase: IAG42_14185.
IMP <=> 1-(5'-Phosphoribosyl)-5-formamido-4-imidazolecarboxamide. IMP + H2O <=> 1-(5'-Phosphoribosyl)-5-formamido-4-imidazolecarboxamide (R01127, EC 3.5.4.10). Catalysed by phosphoribosylaminoimidazolecarboxamide formyltransferase / IMP cyclohydrolase: purH (IAG42_13665).
IMP <=> Xanthosine 5'-phosphate. IMP + NAD+ + H2O <=> Xanthosine 5'-phosphate + NADH + H+ (R01130, EC 1.1.1.205). Catalysed by IMP dehydrogenase: IAG42_13925, guaB (IAG42_13930).
Xanthosine 5'-phosphate <=> Xanthine. Xanthosine 5'-phosphate + Diphosphate <=> Xanthine + 5-Phospho-alpha-D-ribose 1-diphosphate (R02142, EC 2.4.2.8). Catalysed by hypoxanthine phosphoribosyltransferase: hpt (IAG42_19580).
Xanthosine 5'-phosphate <=> Xanthosine. Xanthosine 5'-phosphate + H2O <=> Xanthosine + Orthophosphate (R02719, EC 3.1.3.5). Catalysed by 5'-nucleotidase: IAG42_16440; 5'-nucleotidase: IAG42_22205; 5'/3'-nucleotidase: IAG42_36115.
Xanthosine <=> Xanthine. Xanthosine + Orthophosphate <=> Xanthine + alpha-D-Ribose 1-phosphate (R02297, EC 2.4.2.1). Catalysed by purine-nucleoside phosphorylase: IAG42_13110.
L-Asparagine <=> L-Aspartate. L-Asparagine + H2O <=> L-Aspartate + Ammonia (R00485, EC 3.5.1.1). Catalysed by L-asparaginase: IAG42_07580.
Sulfate <=> Adenylyl sulfate. ATP + Sulfate <=> Diphosphate + Adenylyl sulfate (R00529, EC 2.7.7.4). Catalysed by sulfate adenylyltransferase subunit 1: IAG42_07720; sulfate adenylyltransferase subunit 2: cysD (IAG42_07715).
L-Asparagine <=> L-Aspartate. ATP + L-Aspartate + L-Glutamine + H2O <=> AMP + Diphosphate + L-Asparagine + L-Glutamate (R00578, EC 6.3.5.4). Catalysed by asparagine synthase (glutamine-hydrolysing): asnB (IAG42_07135), IAG42_10060.
Ethanol <=> Acetaldehyde. Ethanol + NADP+ <=> Acetaldehyde + NADPH + H+ (R00746, EC 1.1.1.2). Catalysed by alcohol dehydrogenase (NADP+): IAG42_12990.
Ethanol <=> Acetaldehyde. Ethanol + NAD+ <=> Acetaldehyde + NADH + H+ (R00754, EC 1.1.1.1). Catalysed by S-(hydroxymethyl)glutathione dehydrogenase / alcohol dehydrogenase: IAG42_25120; alcohol dehydrogenase, propanol-preferring: IAG42_01820, IAG42_31455.
5-Phosphoribosylamine <=> 5-Phospho-alpha-D-ribose 1-diphosphate. 5-Phosphoribosylamine + Diphosphate + L-Glutamate <=> L-Glutamine + 5-Phospho-alpha-D-ribose 1-diphosphate + H2O (R01072, EC 2.4.2.14). Catalysed by amidophosphoribosyltransferase: IAG42_16935.
L-Leucine <=> 4-Methyl-2-oxopentanoate. L-Leucine + 2-Oxoglutarate <=> 4-Methyl-2-oxopentanoate + L-Glutamate (R01090, EC 2.6.1.42). Catalysed by branched-chain amino acid aminotransferase: IAG42_10155, IAG42_29390.
Butanoyl-CoA <=> Crotonoyl-CoA. Butanoyl-CoA + NAD+ <=> Crotonoyl-CoA + NADH + H+ (R01171, EC 1.3.1.44). Catalysed by enoyl-[acyl-carrier protein] reductase / trans-2-enoyl-CoA reductase (NAD+): fabV (IAG42_02765).
Butanoyl-CoA <=> Crotonoyl-CoA. Butanoyl-CoA + FAD <=> FADH2 + Crotonoyl-CoA (R01175, EC 1.3.8.7). Catalysed by acyl-CoA dehydrogenase: IAG42_05230, IAG42_08180, IAG42_28525, IAG42_32345, IAG42_33155.
alpha-D-Glucose <=> beta-D-Glucose (R01602, EC 5.1.3.3). Catalysed by aldose 1-epimerase: IAG42_18790, IAG42_24495, IAG42_24560, IAG42_33895.
beta-D-Glucose <=> beta-D-Glucose 6-phosphate. ATP + beta-D-Glucose <=> ADP + beta-D-Glucose 6-phosphate (R01600, EC 2.7.1.2). Catalysed by glucokinase: IAG42_06755, IAG42_15965, IAG42_25985, IAG42_31765.
beta-D-Glucose <=> beta-D-Glucose 6-phosphate. Polyphosphate + beta-D-Glucose <=> Polyphosphate + beta-D-Glucose 6-phosphate (R02187, EC 2.7.1.63). Catalysed by polyphosphate glucokinase: IAG42_12470.
Apo-[acyl-carrier protein] <=> Acyl-carrier protein. CoA + Apo-[acyl-carrier protein] <=> Adenosine 3',5'-bisphosphate + Acyl-carrier protein (R01625, EC 2.7.8.7). Catalysed by holo-[acyl-carrier protein] synthase: IAG42_14075.
alpha-D-Glucose <=> alpha-D-Glucose 6-phosphate. ATP + alpha-D-Glucose <=> ADP + alpha-D-Glucose 6-phosphate (R01786, EC 2.7.1.2). Catalysed by glucokinase: IAG42_06755, IAG42_15965, IAG42_25985, IAG42_31765.
(S)-3-Hydroxybutanoyl-CoA <=> Acetoacetyl-CoA. (S)-3-Hydroxybutanoyl-CoA + NAD+ <=> Acetoacetyl-CoA + NADH + H+ (R01975, EC 1.1.1.35). Catalysed by 3-hydroxyacyl-CoA dehydrogenase / enoyl-CoA hydratase / 3-hydroxybutyryl-CoA epimerase: IAG42_05495.
alpha-D-Glucose <=> alpha-D-Glucose 6-phosphate. Polyphosphate + alpha-D-Glucose <=> Polyphosphate + alpha-D-Glucose 6-phosphate (R02189, EC 2.7.1.63). Catalysed by polyphosphate glucokinase: IAG42_12470.
N-Acetylornithine <=> N-Acetyl-L-glutamate 5-semialdehyde. N-Acetylornithine + 2-Oxoglutarate <=> N-Acetyl-L-glutamate 5-semialdehyde + L-Glutamate (R02283, EC 2.6.1.11). Catalysed by acetylornithine/N-succinyldiaminopimelate aminotransferase: IAG42_29205.
Prunasin <=> Mandelonitrile. Prunasin + H2O <=> Mandelonitrile + D-Glucose (R02558, EC 3.2.1.21). Catalysed by beta-glucosidase: IAG42_04830, IAG42_36110; beta-glucosidase: IAG42_19035, IAG42_22600, IAG42_24040.
Long-chain alcohol <=> Wax ester. Long-chain acyl-CoA + Long-chain alcohol <=> CoA + Wax ester (R13459, EC 2.3.1.75). Catalysed by wax synthase / diacylglycerol O-acyltransferase: IAG42_04440.
(R,R)-Butane-2,3-diol <=> (R)-Acetoin. (R,R)-Butane-2,3-diol + NAD+ <=> (R)-Acetoin + NADH + H+ (R02946, EC 1.1.1.4). Catalysed by (R,R)-butanediol dehydrogenase / meso-butanediol dehydrogenase / diacetyl reductase: IAG42_03475, IAG42_23095.
Prunasin <=> Amygdalin. Prunasin + D-Glucose <=> Amygdalin + H2O (R02985, EC 3.2.1.21). Catalysed by beta-glucosidase: IAG42_04830, IAG42_36110; beta-glucosidase: IAG42_19035, IAG42_22600, IAG42_24040.
(S)-3-Hydroxybutanoyl-CoA <=> Crotonoyl-CoA. (S)-3-Hydroxybutanoyl-CoA <=> Crotonoyl-CoA + H2O (R03026, EC 4.2.1.17). Catalysed by enoyl-CoA hydratase: IAG42_10565; 3-hydroxyacyl-CoA dehydrogenase / enoyl-CoA hydratase / 3-hydroxybutyryl-CoA epimerase: IAG42_05495.
(S)-2-Methylbutanoyl-CoA <=> 2-Methylbut-2-enoyl-CoA. (S)-2-Methylbutanoyl-CoA + Acceptor <=> 2-Methylbut-2-enoyl-CoA + Reduced acceptor (R03172, EC 1.3.8.5, 1.3.8.7). Catalysed by acyl-CoA dehydrogenase: IAG42_05230, IAG42_08180, IAG42_28525, IAG42_32345, IAG42_33155; short-chain 2-methylacyl-CoA dehydrogenase: IAG42_22720.
Links (S)-2-Methylbutanoyl-CoA and CoA. (S)-2-Methylbutanoyl-CoA + Enzyme N6-(dihydrolipoyl)lysine <=> CoA + [Dihydrolipoyllysine-residue (2-methylpropanoyl)transferase] S-(2-methylbutanoyl)dihydrolipoyllysine (R03174, EC 2.3.1.168). Catalysed by 2-oxoisovalerate dehydrogenase E2 component (dihydrolipoyl transacylase): IAG42_18090, IAG42_18165.
5-Phosphoribosylamine <=> 5'-Phosphoribosylglycinamide. ATP + 5-Phosphoribosylamine + Glycine <=> ADP + Orthophosphate + 5'-Phosphoribosylglycinamide (R04144, EC 6.3.4.13). Catalysed by phosphoribosylamine---glycine ligase: purD (IAG42_17035).
5'-Phosphoribosylglycinamide <=> 5'-Phosphoribosyl-N-formylglycinamide. 10-Formyltetrahydrofolate + 5'-Phosphoribosylglycinamide <=> Tetrahydrofolate + 5'-Phosphoribosyl-N-formylglycinamide (R04325, EC 2.1.2.2). Catalysed by phosphoribosylglycinamide formyltransferase 1: IAG42_13670.
5'-Phosphoribosyl-N-formylglycinamide <=> 2-(Formamido)-N1-(5'-phosphoribosyl)acetamidine. ATP + 5'-Phosphoribosyl-N-formylglycinamide + L-Glutamine + H2O <=> ADP + Orthophosphate + 2-(Formamido)-N1-(5'-phosphoribosyl)acetamidine + L-Glutamate (R04463, EC 6.3.5.3). Catalysed by phosphoribosylformylglycinamidine synthase subunit PurS: purS (IAG42_16975); phosphoribosylformylglycinamidine synthase subunit PurQ / glutaminase: purQ; phosphoribosylformylglycinamidine synthase subunit PurL: purL (IAG42_16965).
2-(Formamido)-N1-(5'-phosphoribosyl)acetamidine <=> Aminoimidazole ribotide. ATP + 2-(Formamido)-N1-(5'-phosphoribosyl)acetamidine <=> ADP + Orthophosphate + Aminoimidazole ribotide (R04208, EC 6.3.3.1). Catalysed by phosphoribosylformylglycinamidine cyclo-ligase: IAG42_16930.
Aminoimidazole ribotide <=> 5-Carboxyamino-1-(5-phospho-D-ribosyl)imidazole. ATP + Aminoimidazole ribotide + HCO3- <=> ADP + Orthophosphate + 5-Carboxyamino-1-(5-phospho-D-ribosyl)imidazole (R07404, EC 6.3.4.18). Catalysed by 5-(carboxyamino)imidazole ribonucleotide synthase: IAG42_21095.
5-Carboxyamino-1-(5-phospho-D-ribosyl)imidazole <=> 1-(5-Phospho-D-ribosyl)-5-amino-4-imidazolecarboxylate (R07405, EC 5.4.99.18). Catalysed by 5-(carboxyamino)imidazole ribonucleotide mutase: purE (IAG42_21100).
1-(5-Phospho-D-ribosyl)-5-amino-4-imidazolecarboxylate <=> 1-(5'-Phosphoribosyl)-5-amino-4-(N-succinocarboxamide)-imidazole. ATP + 1-(5-Phospho-D-ribosyl)-5-amino-4-imidazolecarboxylate + L-Aspartate <=> ADP + Orthophosphate + 1-(5'-Phosphoribosyl)-5-amino-4-(N-succinocarboxamide)-imidazole (R04591, EC 6.3.2.6). Catalysed by phosphoribosylaminoimidazole-succinocarboxamide synthase: IAG42_17020.
1-(5'-Phosphoribosyl)-5-amino-4-(N-succinocarboxamide)-imidazole <=> 1-(5'-Phosphoribosyl)-5-amino-4-imidazolecarboxamide. 1-(5'-Phosphoribosyl)-5-amino-4-(N-succinocarboxamide)-imidazole <=> Fumarate + 1-(5'-Phosphoribosyl)-5-amino-4-imidazolecarboxamide (R04559, EC 4.3.2.2). Catalysed by adenylosuccinate lyase: IAG42_30695.
1-(5'-Phosphoribosyl)-5-amino-4-imidazolecarboxamide <=> 1-(5'-Phosphoribosyl)-5-formamido-4-imidazolecarboxamide. 10-Formyltetrahydrofolate + 1-(5'-Phosphoribosyl)-5-amino-4-imidazolecarboxamide <=> Tetrahydrofolate + 1-(5'-Phosphoribosyl)-5-formamido-4-imidazolecarboxamide (R04560, EC 2.1.2.3). Catalysed by phosphoribosylaminoimidazolecarboxamide formyltransferase / IMP cyclohydrolase: purH.
(2S,3S)-3-Hydroxy-2-methylbutanoyl-CoA <=> 2-Methylacetoacetyl-CoA. (2S,3S)-3-Hydroxy-2-methylbutanoyl-CoA + NAD+ <=> 2-Methylacetoacetyl-CoA + NADH + H+ (R04203, EC 1.1.1.35). Catalysed by 3-hydroxyacyl-CoA dehydrogenase / enoyl-CoA hydratase / 3-hydroxybutyryl-CoA epimerase: IAG42_05495.
(2S,3S)-3-Hydroxy-2-methylbutanoyl-CoA <=> 2-Methylbut-2-enoyl-CoA. (2S,3S)-3-Hydroxy-2-methylbutanoyl-CoA <=> 2-Methylbut-2-enoyl-CoA + H2O (R04204, EC 4.2.1.17). Catalysed by enoyl-CoA hydratase: IAG42_10565; 3-hydroxyacyl-CoA dehydrogenase / enoyl-CoA hydratase / 3-hydroxybutyryl-CoA epimerase: IAG42_05495.
2-Octaprenyl-6-methoxy-1,4-benzoquinone <=> 2-Octaprenyl-3-methyl-6-methoxy-1,4-benzoquinone. 2-Octaprenyl-6-methoxy-1,4-benzoquinone + S-Adenosyl-L-methionine <=> 2-Octaprenyl-3-methyl-6-methoxy-1,4-benzoquinone + S-Adenosyl-L-homocysteine (R04990). Catalysed by demethylmenaquinone methyltransferase / 2-methoxy-6-polyprenyl-1,4-benzoquinol methylase: IAG42_14790.
3,5-Dihydroxy-phenylglycine <=> 3,5-Dihydroxyphenylglyoxylate. 3,5-Dihydroxy-phenylglycine + 2-Oxoglutarate <=> 3,5-Dihydroxyphenylglyoxylate + L-Glutamate (R06634, EC 2.6.1.103). Catalysed by (S)-3,5-dihydroxyphenylglycine transaminase: IAG42_36490.
Diplopterol <=> Squalene. Squalene + H2O <=> Diplopterol (R07323, EC 4.2.1.129). Catalysed by squalene-hopene/tetraprenyl-beta-curcumene cyclase: shc (IAG42_05315).
Butanoyl-CoA <=> Crotonoyl-CoA. Butanoyl-CoA + NADP+ <=> Crotonoyl-CoA + NADPH + H+ (R09738, EC 1.3.1.86). Catalysed by crotonyl-CoA reductase: ccrA (IAG42_06400).
dTDP-6-deoxy-beta-L-talose <=> dTDP-L-rhamnose (R10279, EC 5.1.3.25). Catalysed by dTDP-L-rhamnose 4-epimerase: IAG42_02485.
meso-2,3-Butanediol <=> (S)-Acetoin. meso-2,3-Butanediol + NAD+ <=> (S)-Acetoin + NADH + H+ (R10504, EC 1.1.1.-). Catalysed by (R,R)-butanediol dehydrogenase / meso-butanediol dehydrogenase / diacetyl reductase: IAG42_03475, IAG42_23095.
Very-long-chain acyl-CoA <=> Very-long-chain alpha-carboxyacyl-CoA. ATP + Very-long-chain acyl-CoA + HCO3- <=> ADP + Orthophosphate + Very-long-chain alpha-carboxyacyl-CoA (R13256, EC 6.4.1.-). Catalysed by acetyl-CoA/propionyl-CoA/long-chain acyl-CoA carboxylase, biotin carboxylase, biotin carboxyl carrier protein: IAG42_03705, IAG42_13085; propionyl-CoA/long-chain acyl-CoA carboxylase carboxyl transferase subunit: IAG42_03715, IAG42_13065; acyl-CoA carboxylase epsilon subunit: IAG42_03710, IAG42_13070.
Bilirubin <=> Biliverdin. Bilirubin + Oxidised coenzyme F420-(gamma-Glu)n <=> Biliverdin + Reduced coenzyme F420-(gamma-Glu)n (R12481, EC 1.3.98.-). Catalysed by F420H(2)-dependent biliverdin reductase: IAG42_01075, IAG42_18745.
Links Very-long-chain acyl-[acyl-carrier protein] and Very-long-chain trans-2-enoyl-[acyl-carrier protein]. Very-long-chain acyl-[acyl-carrier protein] + NAD+ <=> Very-long-chain trans-2-enoyl-[acyl-carrier protein] + NADH + H+ (R13265, EC 1.3.1.118). Catalysed by meromycolic acid enoyl-[acyl-carrier protein] reductase: fabI.
UDP-glucose <=> D-Glucose 1-phosphate. UTP + D-Glucose 1-phosphate <=> Diphosphate + UDP-glucose (R00289, EC 2.7.7.9). Catalysed by UTP--glucose-1-phosphate uridylyltransferase: galU (IAG42_20405), galU (IAG42_24350).
D-Fructose <=> D-Fructose 6-phosphate. ATP + D-Fructose <=> ADP + D-Fructose 6-phosphate (R00760, EC 2.7.1.4). Catalysed by fructokinase: IAG42_27140.
Sucrose <=> D-Fructose. Sucrose + H2O <=> D-Fructose + D-Glucose (R00801, EC 3.2.1.20, 3.2.1.26). Catalysed by alpha-glucosidase: IAG42_30130, IAG42_31390; beta-fructofuranosidase: IAG42_27150.
UDP-glucose <=> alpha,alpha'-Trehalose 6-phosphate. UDP-glucose + alpha-D-Glucose 6-phosphate <=> UDP + alpha,alpha'-Trehalose 6-phosphate (R02737, EC 2.4.1.15). Catalysed by trehalose 6-phosphate synthase: IAG42_15945.
alpha,alpha'-Trehalose 6-phosphate <=> alpha,alpha-Trehalose. alpha,alpha'-Trehalose 6-phosphate + H2O <=> alpha,alpha-Trehalose + Orthophosphate (R02778, EC 3.1.3.12). Catalysed by trehalose 6-phosphate phosphatase: otsB (IAG42_15950).
(S)-3-Methyl-2-oxopentanoic acid + Enzyme N6-(lipoyl)lysine <=> [Dihydrolipoyllysine-residue (2-methylpropanoyl)transferase] S-(2-methylbutanoyl)dihydrolipoyllysine + CO2 (R04225, EC 1.2.4.4). Catalysed by 2-oxoisovalerate dehydrogenase E1 component subunit alpha: pdhA (IAG42_18080), pdhA (IAG42_18155), pdhA (IAG42_36470); 2-oxoisovalerate dehydrogenase E1 component subunit beta: IAG42_18085, IAG42_18160, IAG42_36475; 2-oxoisovalerate dehydrogenase E1 component: IAG42_36300.
Prephytoene diphosphate <=> all-trans-Phytoene + Diphosphate (R07270, EC 2.5.1.32). Catalysed by 15-cis-phytoene synthase: hpnD.
Enzyme N6-(dihydrolipoyl)lysine + NAD+ <=> Enzyme N6-(lipoyl)lysine + NADH + H+ (R07618, EC 1.8.1.4). Catalysed by dihydrolipoyl dehydrogenase: lpdA.
Long-chain acyl-[acyl-carrier protein] + NAD+ <=> Long-chain trans-2-enoyl-[acyl-carrier protein] + NADH + H+ (R13261, EC 1.3.1.118). Catalysed by meromycolic acid enoyl-[acyl-carrier protein] reductase: fabI.

[Other genes on the map]
IAG42_24180: pyruvate, phosphate dikinase [K01006; EC 2.7.9.1]
IAG42_31160: peptidase C45 [K19200]
IAG42_32980: hypothetical protein [K19200]

[Modules complete in this genome]
Valine/isoleucine biosynthesis, pyruvate => valine / 2-oxobutanoate => isoleucine (M00019)
C10-C20 isoprenoid biosynthesis, bacteria (M00364)
C10-C20 isoprenoid biosynthesis, archaea (M00365)
Histidine biosynthesis, PRPP => histidine (M00026)
Pantothenate biosynthesis, valine/L-aspartate => pantothenate (M00119)
Threonine biosynthesis, aspartate => homoserine => threonine (M00018)
C5 isoprenoid biosynthesis, non-mevalonate pathway (M00096)
Type II polyketide backbone biosynthesis, acyl-CoA + malonyl-CoA => polyketide (M00778)
Nogalavinone/aklavinone biosynthesis, deoxynogalonate/deoxyaklanonate => nogalavinone/aklavinone (M00781)
Leucine biosynthesis, 2-oxoisovalerate => 2-oxoisocaproate (M00432)
Siroheme biosynthesis, glutamyl-tRNA => siroheme (M00846)
dTDP-L-Rha biosynthesis, Glc-1P => dTDP-L-Rha (M00793)
Ornithine-ammonia cycle (M00978)

[Related pathways]
Glycolysis / Gluconeogenesis; Citrate cycle (TCA cycle); Pentose phosphate pathway; Ascorbate and aldarate metabolism; Mycolic acid biosynthesis; Ubiquinone and other terpenoid-quinone biosynthesis; Arginine biosynthesis; Purine metabolism; Alanine, aspartate and glutamate metabolism; Tetracycline biosynthesis; Glycine, serine and threonine metabolism; Monobactam biosynthesis; Cysteine and methionine metabolism; Valine, leucine and isoleucine degradation; Valine, leucine and isoleucine biosynthesis; Lysine biosynthesis; Penicillin and cephalosporin biosynthesis; Carbapenem biosynthesis; Prodigiosin biosynthesis; Histidine metabolism; Tryptophan metabolism; Phenylalanine, tyrosine and tryptophan biosynthesis; Novobiocin biosynthesis; Phenazine biosynthesis; Phosphonate and phosphinate metabolism; Cyanoamino acid metabolism; Starch and sucrose metabolism; Streptomycin biosynthesis; Polyketide sugar unit biosynthesis; Acarbose and validamycin biosynthesis; Glycerophospholipid metabolism; alpha-Linolenic acid metabolism; Glyoxylate and dicarboxylate metabolism; Butanoate metabolism; Riboflavin metabolism; Pantothenate and CoA biosynthesis; Porphyrin metabolism; Terpenoid backbone biosynthesis; Carotenoid biosynthesis; Sesquiterpenoid and triterpenoid biosynthesis; Biosynthesis of various plant secondary metabolites; Biosynthesis of siderophore group nonribosomal peptides; Biosynthesis of vancomycin group antibiotics; Biosynthesis of type II polyketide backbone; Biosynthesis of type II polyketide products; Biosynthesis of enediyne antibiotics
